One subsystem of iFap484 (opencobra/cobratoolbox), a genome-scale metabolic model of an organism or community that the file does not name: 1 reaction.

Boundary reactions, extracellular space, both ways: tungstate_O4W1.

Subsystem: tungstate/Exchange